A KEGG organism pathway
Organism: Bacillus rossius redtenbacheri (Eukaryotes > Animals > Insects > other Insecta) (part 8 of 10)
The steps and any description are KEGG's general ones. This genome's genes are matched to them by orthology.

## Further reactions
  NAD+ <=> NADP+. ATP + NAD+ <=> ADP + NADP+ (R00104, EC 2.7.1.23). Catalysed by NAD+ kinase: Nadk2 (134539957), 134542726.
  NAD+ <=> Nicotinamide. NAD+ + Histone N6-acetyl-L-lysine + H2O <=> Nicotinamide + Histone-L-lysine + O-Acetyl-ADP-ribose + H+ (R10633, EC 2.3.1.286). Catalysed by NAD-dependent protein deacetylase sirtuin 1: Sirt1 (134528041); NAD-dependent protein deacetylase sirtuin 2: 134535969, 134536151; NAD-dependent protein deacetylase/lipoamidase sirtuin 4: 134532823; NAD-dependent protein deacetylase sirtuin 5: 134539075; NAD-dependent protein deacetylase sirtuin 6: Sirt6 (134535171); NAD-dependent protein deacetylase sirtuin 7: Sirt7 (134531952).
  NAD+ <=> Nicotinamide. NAD+ + Protein N6-acetyl-L-lysine + H2O <=> Nicotinamide + Protein lysine + O-Acetyl-ADP-ribose + H+ (R10634, EC 2.3.1.286). Catalysed by NAD-dependent protein deacetylase sirtuin 1: Sirt1; NAD-dependent protein deacetylase sirtuin 2: 134535969, 134536151; NAD-dependent protein deacetylase/lipoamidase sirtuin 4: 134532823; NAD-dependent protein deacetylase sirtuin 5: 134539075; NAD-dependent protein deacetylase sirtuin 6: Sirt6; NAD-dependent protein deacetylase sirtuin 7: Sirt7.
  NAD+ <=> NADP+. NADPH + NAD+ + H+ <=> NADP+ + NADH + H+ (R13176, EC 7.1.1.1). Catalysed by proton-translocating NAD(P)+ transhydrogenase: 134537931.
  dGDP <=> dGTP. dGTP + Pyruvate <=> dGDP + Phosphoenolpyruvate (R01858, EC 2.7.1.40). Catalysed by pyruvate kinase: 134527782, 134535495.
  dGDP <=> dGMP. ATP + dGMP <=> ADP + dGDP (R02090, EC 2.7.4.8). Catalysed by guanylate kinase: 134527320.
  dCDP <=> dCMP. ATP + dCMP <=> ADP + dCDP (R01665, EC 2.7.4.14). Catalysed by UMP-CMP kinase 2, mitochondrial: 134541956.
  Links Enzyme N6-(lipoyl)lysine + 4-Methyl-2-oxopentanoate and [Dihydrolipoyllysine-residue (2-methylpropanoyl)transferase] S-(3-methylbutanoyl)dihydrolipoyllysine. 4-Methyl-2-oxopentanoate + Enzyme N6-(lipoyl)lysine <=> [Dihydrolipoyllysine-residue (2-methylpropanoyl)transferase] S-(3-methylbutanoyl)dihydrolipoyllysine + CO2 (R01702, EC 1.2.4.4). Catalysed by 2-oxoisovalerate dehydrogenase E1 component subunit alpha: BckdhA; 2-oxoisovalerate dehydrogenase E1 component subunit beta: BckdhB.
  L-Arginine <=> N(omega)-Hydroxyarginine. L-Arginine + Oxygen + NADPH + H+ <=> N(omega)-Hydroxyarginine + NADP+ + H2O (R00558, EC 1.14.13.39). Catalysed by nitric-oxide synthase, brain: 134537675, Nos (134539792).
  N(omega)-Hydroxyarginine <=> Nitric oxide. NADPH + 2 N(omega)-Hydroxyarginine + 2 Oxygen + H+ <=> NADP+ + 2 Nitric oxide + 2 L-Citrulline + 2 H2O (R00111, EC 1.14.13.39). Catalysed by nitric-oxide synthase, brain: 134537675, Nos.
  4-Aminobutanoate <=> Homocarnosine. Homocarnosine + H2O <=> 4-Aminobutanoate + L-Histidine (R01992, EC 3.4.13.18). Catalysed by cytosolic nonspecific dipeptidase: Cndp2.
  D-Arginine <=> 5-Guanidino-2-oxopentanoate. D-Arginine + H2O + Oxygen <=> 5-Guanidino-2-oxopentanoate + Ammonia + Hydrogen peroxide (R02923, EC 1.4.3.3). Catalysed by D-amino-acid oxidase: Daao2.
  L-Citrulline <=> L-Arginine. 2 L-Arginine + 4 Oxygen + 3 NADPH + 3 H+ <=> 2 Nitric oxide + 2 L-Citrulline + 3 NADP+ + 4 H2O (R00557, EC 1.14.13.39). Catalysed by nitric-oxide synthase, brain: 134537675, Nos.
  Pyridoxal phosphate <=> Pyridoxamine phosphate. Pyridoxamine phosphate + H2O + Oxygen <=> Pyridoxal phosphate + Ammonia + Hydrogen peroxide (R00277, EC 1.4.3.5). Catalysed by pyridoxamine 5'-phosphate oxidase: 134530555, sgll.
  Pyridoxamine phosphate <=> Pyridoxamine. ATP + Pyridoxamine <=> ADP + Pyridoxamine phosphate (R02493, EC 2.7.1.35). Catalysed by pyridoxine kinase: 134542435.
  Pyridoxamine phosphate <=> Pyridoxamine. Pyridoxamine + Orthophosphate <=> Pyridoxamine phosphate + H2O (R02494, EC 3.1.3.74). Catalysed by pyridoxal phosphate phosphatase PHOSPHO2: 134534991, 134535002, 134535637, 134535848, 134535849.
  D-Gluconic acid <=> D-Glucono-1,5-lactone. D-Glucono-1,5-lactone + H2O <=> D-Gluconic acid (R01519, EC 3.1.1.17). Catalysed by gluconolactonase: 134535400, 134535588, 134542004, 134542009, 134542312.
  D-Glucono-1,5-lactone <=> D-Glucose. D-Glucose + Quinone <=> D-Glucono-1,5-lactone + Hydroquinone (R00305, EC 1.1.5.9). Catalysed by glucose 1-dehydrogenase (FAD, quinone): 134528912, Gld (134529961), 134535853, 134541714, 134542192, 134542264.
  Tryptamine <=> Indole-3-acetaldehyde. Tryptamine + H2O + Oxygen <=> Indole-3-acetaldehyde + Ammonia + Hydrogen peroxide (R02173, EC 1.4.3.4). Catalysed by monoamine oxidase: 134537441.
  Androstenedione <=> 5alpha-Androstane-3,17-dione. 5alpha-Androstane-3,17-dione + NADP+ <=> Androstenedione + NADPH + H+ (R10242, EC 1.3.1.22). Catalysed by 3-oxo-5-alpha-steroid 4-dehydrogenase 3 / polyprenol reductase: 134531108.
  Androsterone <=> 5alpha-Androstane-3,17-dione. Androsterone + NAD+ <=> 5alpha-Androstane-3,17-dione + NADH + H+ (R02476, EC 1.1.1.239). Catalysed by 17beta-estradiol 17-dehydrogenase / all-trans-retinol dehydrogenase (NAD+) / 3alpha(17beta)-hydroxysteroid dehydrogenase (NAD+): 134532667.
  Androsterone <=> Androsterone glucuronide. Androsterone + UDP-glucuronate <=> Androsterone glucuronide + UDP (R02478, EC 2.4.1.17). Catalysed by glucuronosyltransferase: 134527607, 134530014, 134530216, 134530533, 134530534, 134531270, 134534178, 134536347, 134537195, 134537241, 134537432, 134538136, 134538632, 134541770, 134541932, 134541933, 134543173, 134543317.
  Estrone <=> Estrone 3-sulfate. 3'-Phosphoadenylyl sulfate + Estrone <=> Adenosine 3',5'-bisphosphate + Estrone 3-sulfate (R02350, EC 2.8.2.4). Catalysed by estrone sulfotransferase: 134539739.
  Estrone <=> Estradiol-17beta. Estradiol-17beta + NAD+ <=> Estrone + NADH + H+ (R02352, EC 1.1.1.62). Catalysed by 17beta-estradiol 17-dehydrogenase / very-long-chain 3-oxoacyl-CoA reductase: spidey (134528363); 17beta-estradiol 17-dehydrogenase / all-trans-retinol dehydrogenase (NAD+) / 3alpha(17beta)-hydroxysteroid dehydrogenase (NAD+): 134532667.
  Estriol <=> 16alpha-Hydroxyestrone. Estriol + NAD+ <=> 16alpha-Hydroxyestrone + NADH + H+ (R04681, EC 1.1.1.62). Catalysed by 17beta-estradiol 17-dehydrogenase / very-long-chain 3-oxoacyl-CoA reductase: spidey; 17beta-estradiol 17-dehydrogenase / all-trans-retinol dehydrogenase (NAD+) / 3alpha(17beta)-hydroxysteroid dehydrogenase (NAD+): 134532667.
  Estriol <=> 16alpha-Hydroxyestrone. Estriol + NADP+ <=> 16alpha-Hydroxyestrone + NADPH + H+ (R04682, EC 1.1.1.62). Catalysed by 17beta-estradiol 17-dehydrogenase / very-long-chain 3-oxoacyl-CoA reductase: spidey; 17beta-estradiol 17-dehydrogenase / all-trans-retinol dehydrogenase (NAD+) / 3alpha(17beta)-hydroxysteroid dehydrogenase (NAD+): 134532667.
  Estrone <=> Estradiol-17beta. Estradiol-17beta + NADP+ <=> Estrone + NADPH + H+ (R02353, EC 1.1.1.62). Catalysed by 17beta-estradiol 17-dehydrogenase / very-long-chain 3-oxoacyl-CoA reductase: spidey; 17beta-estradiol 17-dehydrogenase / all-trans-retinol dehydrogenase (NAD+) / 3alpha(17beta)-hydroxysteroid dehydrogenase (NAD+): 134532667.
  Estrone <=> 16alpha-Hydroxyestrone. Estrone + H+ + Oxygen + NADPH <=> 16alpha-Hydroxyestrone + NADP+ + H2O (R02356, EC 1.14.14.1). Catalysed by cytochrome P450 family 3 subfamily A: 134530302.
  Thymine <=> Thymidine. Thymidine + Orthophosphate <=> Thymine + 2-Deoxy-D-ribose 1-phosphate (R01570, EC 2.4.2.4). Catalysed by thymidine phosphorylase: 134532592.
  Thymidine <=> dTMP. ATP + Thymidine <=> ADP + dTMP (R01567, EC 2.7.1.145, 2.7.1.21). Catalysed by thymidine kinase: 134540416; deoxynucleoside kinase: 134528510.
  Thymidine <=> dTMP. dTMP + H2O <=> Thymidine + Orthophosphate (R01569, EC 3.1.3.5, 3.1.3.89). Catalysed by 5'-nucleotidase: 134528397, Nt5b; 5'-deoxynucleotidase: 134541074; 5'-nucleotidase: 134533718.
  Biotin <=> Biotinyl-5'-AMP. ATP + Biotin <=> Diphosphate + Biotinyl-5'-AMP (R01074, EC 6.3.4.10, 6.3.4.11, 6.3.4.15, 6.3.4.9). Catalysed by biotin---protein ligase: Hcs (134537355).
  Biotinyl-5'-AMP <=> Holo-[carboxylase]. Biotinyl-5'-AMP + Apo-[carboxylase] <=> AMP + Holo-[carboxylase] (R05145, EC 6.3.4.10, 6.3.4.11, 6.3.4.15, 6.3.4.9). Catalysed by biotin---protein ligase: Hcs.
  HCO3- <=> CO2. HCO3- + H+ <=> CO2 + H2O (R10092, EC 4.2.1.1). Catalysed by carbonic anhydrase: 134531654, 134533178, 134533835, 134534825, 134535239, 134535248, 134538590; carbonic anhydrase: CAHbeta (134537538).
  Starch <=> Dextrin. Starch <=> Dextrin + Maltose (R02112, EC 3.2.1.1). Catalysed by alpha-amylase: 134540746.
  Maltodextrin <=> Maltose. Maltodextrin + H2O <=> Maltose (R11262, EC 3.2.1.1). Catalysed by alpha-amylase: 134540746.
  Maltose <=> D-Glucose. Maltose + H2O <=> 2 D-Glucose (R00028, EC 3.2.1.20). Catalysed by alpha-glucosidase: 134535965, 134536145, 134536289, 134536290, 134536291, 134537829, 134537883, 134540493; lysosomal alpha-glucosidase: 134535052, 134538376, 134542140.
  S-Adenosyl-L-homocysteine <=> S-Adenosyl-L-methionine. S-Adenosyl-L-methionine + Glycine <=> S-Adenosyl-L-homocysteine + Sarcosine (R00367, EC 2.1.1.20). Catalysed by glycine N-methyltransferase: 134534343.
  6-Pyruvoyltetrahydropterin <=> 6-Lactoyl-5,6,7,8-tetrahydropterin. 6-Lactoyl-5,6,7,8-tetrahydropterin + NADP+ <=> 6-Pyruvoyltetrahydropterin + NADPH + H+ (R04285, EC 1.1.1.184, 1.1.1.21). Catalysed by aldehyde reductase: 134535873, 134535874, 134535875, 134535879, 134535961, 134535970, 134539929; carbonyl reductase 1: 134543198.
  6-Lactoyl-5,6,7,8-tetrahydropterin <=> Tetrahydrobiopterin. Tetrahydrobiopterin + NADP+ <=> 6-Lactoyl-5,6,7,8-tetrahydropterin + NADPH + H+ (R01813, EC 1.1.1.153). Catalysed by sepiapterin reductase: Sptr.
  Tetrahydrobiopterin <=> Dihydrobiopterin. Dihydrobiopterin + NADH + H+ <=> Tetrahydrobiopterin + NAD+ (R01793, EC 1.5.1.34). Catalysed by dihydropteridine reductase: Dhpr (134530624).
  7,8-Dihydrobiopterin <=> Sepiapterin. 7,8-Dihydrobiopterin + NADP+ <=> Sepiapterin + NADPH + H+ (R02975, EC 1.1.1.153, 1.1.1.184). Catalysed by sepiapterin reductase: Sptr; carbonyl reductase 1: 134543198.
  Tetrahydrobiopterin <=> Dihydrobiopterin. Dihydrobiopterin + NADPH + H+ <=> Tetrahydrobiopterin + NADP+ (R01794, EC 1.5.1.34). Catalysed by dihydropteridine reductase: Dhpr.
  Tetrahydrobiopterin <=> 4a-Hydroxytetrahydrobiopterin. L-Phenylalanine + Tetrahydrobiopterin + Oxygen <=> L-Tyrosine + 4a-Hydroxytetrahydrobiopterin (R07211, EC 1.14.16.1). Catalysed by phenylalanine-4-hydroxylase: 134534259, 134534262.
  4a-Hydroxytetrahydrobiopterin <=> Dihydrobiopterin. 4a-Hydroxytetrahydrobiopterin <=> Dihydrobiopterin + H2O (R04734, EC 4.2.1.96). Catalysed by 4a-hydroxytetrahydrobiopterin dehydratase: Pcd (134531148).
  Tetrahydrobiopterin <=> 4a-Hydroxytetrahydrobiopterin. L-Tyrosine + Tetrahydrobiopterin + Oxygen <=> 3,4-Dihydroxy-L-phenylalanine + 4a-Hydroxytetrahydrobiopterin (R07212, EC 1.14.16.2). Catalysed by tyrosine 3-monooxygenase: ple.
  Tetrahydrobiopterin <=> 4a-Hydroxytetrahydrobiopterin. L-Tryptophan + Tetrahydrobiopterin + Oxygen <=> 5-Hydroxy-L-tryptophan + 4a-Hydroxytetrahydrobiopterin (R07213, EC 1.14.16.4). Catalysed by tryptophan 5-monooxygenase: Trhn.
  Tetrahydrobiopterin <=> 6-(1'-Hydroxy-2'-oxopropyl)-tetrahydropterin. Tetrahydrobiopterin + NADP+ <=> 6-(1'-Hydroxy-2'-oxopropyl)-tetrahydropterin + NADPH + H+ (R11764, EC 1.1.1.21). Catalysed by aldehyde reductase: 134535873, 134535874, 134535875, 134535879, 134535961, 134535970, 134539929.
  6-(1'-Hydroxy-2'-oxopropyl)-tetrahydropterin <=> 6-Pyruvoyltetrahydropterin. 6-(1'-Hydroxy-2'-oxopropyl)-tetrahydropterin + NADP+ <=> 6-Pyruvoyltetrahydropterin + NADPH + H+ (R11763, EC 1.1.1.153). Catalysed by sepiapterin reductase: Sptr.
  Tetrahydrobiopterin <=> 7,8-Dihydrobiopterin. Tetrahydrobiopterin + NADP+ <=> 7,8-Dihydrobiopterin + NADPH + H+ (R11765, EC 1.5.1.3). Catalysed by dihydrofolate reductase: 134531865, 134531927.
  N-Acetylneuraminate <=> N-Acetyl-D-mannosamine. N-Acetylneuraminate <=> N-Acetyl-D-mannosamine + Pyruvate (R01811, EC 4.1.3.3). Catalysed by N-acetylneuraminate lyase: 134540250.
  Tyramine <=> 4-Hydroxyphenylacetaldehyde. Tyramine + H2O + Oxygen <=> 4-Hydroxyphenylacetaldehyde + Ammonia + Hydrogen peroxide (R02382, EC 1.4.3.4). Catalysed by monoamine oxidase: 134537441.
  Very-long-chain acyl-CoA <=> Very-long-chain trans-2,3-dehydroacyl-CoA. Very-long-chain acyl-CoA + NADP+ <=> Very-long-chain trans-2,3-dehydroacyl-CoA + NADPH + H+ (R10828, EC 1.3.1.93). Catalysed by very-long-chain enoyl-CoA reductase: Sc2 (134530563).
  Sphinganine <=> Sphinganine 1-phosphate. ATP + Sphinganine <=> ADP + Sphinganine 1-phosphate (R02976, EC 2.7.1.91). Catalysed by sphingosine kinase: 134542923.
  Sphinganine 1-phosphate <=> Ethanolamine phosphate. Sphinganine 1-phosphate <=> Ethanolamine phosphate + Hexadecanal (R02464, EC 4.1.2.27). Catalysed by sphinganine-1-phosphate aldolase: Sply.
  Ethanolamine phosphate <=> Acetaldehyde. Ethanolamine phosphate + H2O <=> Acetaldehyde + Ammonia + Orthophosphate (R00748, EC 4.2.3.2). Catalysed by ethanolamine-phosphate phospho-lyase: 134534024, 134539530.
  Sphinganine <=> Dihydroceramide. Dihydroceramide + H2O <=> Fatty acid + Sphinganine (R06518, EC 3.5.1.23). Catalysed by neutral ceramidase: CDase.
  Sphinganine <=> Sphinganine 1-phosphate. Sphinganine 1-phosphate + H2O <=> Sphinganine + Orthophosphate (R06520, EC 3.1.3.4). Catalysed by phospholipid phosphatase: 134540501, 134542028, 134542367; sphingosine-1-phosphate phosphatase 1: 134542034.
  Phytosphingosine <=> Phytoceramide. Phytoceramide + H2O <=> Fatty acid + Phytosphingosine (R06528, EC 3.5.1.23). Catalysed by neutral ceramidase: CDase.
  N-Acylsphingosine <=> Ceramide 1-phosphate. ATP + N-Acylsphingosine <=> ADP + Ceramide 1-phosphate (R01495, EC 2.7.1.138). Catalysed by ceramide kinase: 134529601.
  N-Acylsphingosine <=> Sphingosine. Acyl-CoA + Sphingosine <=> CoA + N-Acylsphingosine (R01496, EC 2.3.1.291). Catalysed by sphingoid base N-palmitoyltransferase: 134528312, 134529724.
  Sphingosine <=> Sphingosine 1-phosphate. Sphingosine 1-phosphate + H2O <=> Sphingosine + Orthophosphate (R06521, EC 3.1.3.4). Catalysed by phospholipid phosphatase: 134540501, 134542028, 134542367; sphingosine-1-phosphate phosphatase 1: 134542034.
  N-Acylsphingosine <=> Glucosylceramide. Glucosylceramide + H2O <=> D-Glucose + N-Acylsphingosine (R01498, EC 3.2.1.45). Catalysed by glucosylceramidase: 134527206, 134533706, 134534712, 134534714, 134534717, 134534842, 134535352, 134535958, 134535959, 134535960, 134536661, 134537345, 134537416, 134541064, 134541220, 134541328, 134541390, 134541440, 134541441, 134541443, 134541444; non-lysosomal glucosylceramidase: 134532547.
  N-Acylsphingosine <=> Sphingomyelin. Sphingomyelin + H2O <=> N-Acylsphingosine + Choline phosphate (R02541, EC 3.1.4.12). Catalysed by sphingomyelin phosphodiesterase: 134529317, 134543099, 134543100; sphingomyelin phosphodiesterase 2: nSMase (134539418); sphingomyelin phosphodiesterase 3: 134527322; sphingomyelin phosphodiesterase 4: 134540285.
  N-Acylsphingosine <=> Ceramide 1-phosphate. Ceramide 1-phosphate + H2O <=> N-Acylsphingosine + Orthophosphate (R06522, EC 3.1.3.4). Catalysed by phospholipid phosphatase: 134540501, 134542028, 134542367; sphingosine-1-phosphate phosphatase 1: 134542034.
  N-Acylsphingosine <=> Sphingomyelin. N-Acylsphingosine + Phosphatidylcholine <=> Sphingomyelin + 1,2-Diacyl-sn-glycerol (R08969, EC 2.7.8.27). Catalysed by sphingomyelin synthase / ceramide phosphoethanolamine synthase / phosphatidylethanolamine phospholipase C: 134528031.
  S-(Hydroxymethyl)glutathione <=> S-Formylglutathione. S-(Hydroxymethyl)glutathione + NAD+ <=> S-Formylglutathione + NADH + H+ (R06983, EC 1.1.1.284). Catalysed by S-(hydroxymethyl)glutathione dehydrogenase / alcohol dehydrogenase: Fdh.
  S-Formylglutathione <=> Formate. S-Formylglutathione + H2O <=> Formate + Glutathione (R00527, EC 3.1.2.12). Catalysed by S-formylglutathione hydrolase: 134531791.
  (GlcNAc)2 (Man)5 (Asn)1 <=> (GlcNAc)3 (Man)5 (Asn)1. UDP-N-acetyl-D-glucosamine + G00012 <=> UDP + G00013 (R05983, EC 2.4.1.101). Catalysed by alpha-1,3-mannosyl-glycoprotein beta-1,2-N-acetylglucosaminyltransferase: 134534349.
  (GalNAc)2 (GlcA)1 (S)2 <=> DWA-2. G12336 + H2O <=> DWA-2 + N-Acetylgalactosamine 4-sulfate (R07825, EC 3.2.1.35). Catalysed by hyaluronoglucosaminidase: 134529521.
  Molybdoenzyme molybdenum cofactor <=> Thio-molybdenum cofactor. Molybdoenzyme molybdenum cofactor + L-Cysteine + Reduced acceptor + H+ <=> Thio-molybdenum cofactor + L-Alanine + H2O + Acceptor (R11583, EC 2.8.1.9). Catalysed by molybdenum cofactor sulfurtransferase: mal (134533156).
  Dopamine <=> 3,4-Dihydroxyphenylacetaldehyde. Dopamine + H2O + Oxygen <=> 3,4-Dihydroxyphenylacetaldehyde + Ammonia + Hydrogen peroxide (R04300, EC 1.4.3.4). Catalysed by monoamine oxidase: 134537441.
  3-Methoxytyramine <=> 3-Methoxy-4-hydroxyphenylacetaldehyde. 3-Methoxytyramine + H2O + Oxygen <=> 3-Methoxy-4-hydroxyphenylacetaldehyde + Hydrogen peroxide + Ammonia (R04890, EC 1.4.3.4). Catalysed by monoamine oxidase: 134537441.
  3-Methoxy-4-hydroxyphenylacetaldehyde <=> Homovanillate. 3-Methoxy-4-hydroxyphenylacetaldehyde + NAD+ + H2O <=> Homovanillate + NADH + H+ (R04888, EC 1.2.1.5). Catalysed by aldehyde dehydrogenase (NAD(P)+): Aldh-III.
  3-Methoxy-4-hydroxyphenylacetaldehyde <=> Homovanillate. 3-Methoxy-4-hydroxyphenylacetaldehyde + NADP+ + H2O <=> Homovanillate + NADPH + H+ (R04889, EC 1.2.1.5). Catalysed by aldehyde dehydrogenase (NAD(P)+): Aldh-III.
  gamma-L-Glutamyl-L-cysteine <=> 5-Oxoproline + L-Cysteine (R02743, EC 4.3.2.9). Catalysed by gamma-glutamylcyclotransferase: 134542485.
  5-Oxoproline <=> L-Glutamate. ATP + 5-Oxoproline + 2 H2O <=> ADP + Orthophosphate + L-Glutamate (R00251, EC 3.5.2.9). Catalysed by 5-oxoprolinase (ATP-hydrolysing): 134539250.
  Propanoate <=> Propanoyl-CoA. ATP + Propanoate + CoA <=> AMP + Diphosphate + Propanoyl-CoA (R00925, EC 6.2.1.1, 6.2.1.17). Catalysed by acetyl-CoA synthetase: AcCoAS; propionyl-CoA synthetase: 134541501.
  D-Tagatose 6-phosphate <=> D-Tagatose 1,6-bisphosphate. D-Tagatose 6-phosphate + ATP <=> D-Tagatose 1,6-bisphosphate + ADP (R03236, EC 2.7.1.11). Catalysed by 6-phosphofructokinase 1: Pfk, 134542640.
  D-Tagatose 6-phosphate <=> D-Tagatose 1,6-bisphosphate. CTP + D-Tagatose 6-phosphate <=> CDP + D-Tagatose 1,6-bisphosphate (R03237, EC 2.7.1.11). Catalysed by 6-phosphofructokinase 1: Pfk, 134542640.
  D-Tagatose 6-phosphate <=> D-Tagatose 1,6-bisphosphate. UTP + D-Tagatose 6-phosphate <=> UDP + D-Tagatose 1,6-bisphosphate (R03238, EC 2.7.1.11). Catalysed by 6-phosphofructokinase 1: Pfk, 134542640.
  D-Tagatose 6-phosphate <=> D-Tagatose 1,6-bisphosphate. ITP + D-Tagatose 6-phosphate <=> IDP + D-Tagatose 1,6-bisphosphate (R03239, EC 2.7.1.11). Catalysed by 6-phosphofructokinase 1: Pfk, 134542640.
  D-myo-Inositol 1,4,5-trisphosphate <=> 1D-myo-Inositol 1,4-bisphosphate. D-myo-Inositol 1,4,5-trisphosphate + H2O <=> 1D-myo-Inositol 1,4-bisphosphate + Orthophosphate (R03394, EC 3.1.3.56). Catalysed by inositol polyphosphate 5-phosphatase INPP5A: 5PtaseI; inositol polyphosphate 5-phosphatase INPP5J/K: 134540207.
  1D-myo-Inositol 1,4-bisphosphate <=> myo-Inositol 4-phosphate. 1D-myo-Inositol 1,4-bisphosphate + H2O <=> myo-Inositol 4-phosphate + Orthophosphate (R03393, EC 3.1.3.57). Catalysed by inositol polyphosphate 1-phosphatase: Ipp.
  myo-Inositol 4-phosphate <=> myo-Inositol. myo-Inositol 4-phosphate + H2O <=> myo-Inositol + Orthophosphate (R01186, EC 3.1.3.25). Catalysed by myo-inositol-1(or 4)-monophosphatase: 134537964, 134537965, 134538077, 134540741.
  D-myo-Inositol 1,4,5-trisphosphate <=> 1D-myo-Inositol 1,3,4,5-tetrakisphosphate. 1D-myo-Inositol 1,3,4,5-tetrakisphosphate + H2O <=> D-myo-Inositol 1,4,5-trisphosphate + Orthophosphate (R03434, EC 3.1.3.62). Catalysed by multiple inositol-polyphosphate phosphatase / 2,3-bisphosphoglycerate 3-phosphatase: Mipp2, 134541082.
  1D-myo-Inositol 1,3,4,5-tetrakisphosphate <=> 1D-myo-Inositol 1,3,4-trisphosphate. ATP + 1D-myo-Inositol 1,3,4-trisphosphate <=> ADP + 1D-myo-Inositol 1,3,4,5-tetrakisphosphate (R03428, EC 2.7.1.159). Catalysed by inositol-1,3,4-trisphosphate 5/6-kinase / inositol-tetrakisphosphate 1-kinase: 134527894.
  D-myo-Inositol 1,4,5-trisphosphate <=> 1D-myo-Inositol 1,4,5,6-tetrakisphosphate. ATP + D-myo-Inositol 1,4,5-trisphosphate <=> ADP + 1D-myo-Inositol 1,4,5,6-tetrakisphosphate (R05800, EC 2.7.1.151). Catalysed by inositol-polyphosphate multikinase: 134542688.
  1D-myo-Inositol 1,4,5,6-tetrakisphosphate <=> 1D-myo-Inositol 1,3,4,5,6-pentakisphosphate. ATP + 1D-myo-Inositol 1,4,5,6-tetrakisphosphate <=> ADP + 1D-myo-Inositol 1,3,4,5,6-pentakisphosphate (R05801, EC 2.7.1.151). Catalysed by inositol-polyphosphate multikinase: 134542688.
  4-Aminobutyraldehyde <=> 4-Aminobutanoate. 4-Aminobutyraldehyde + NADP+ + H2O <=> 4-Aminobutanoate + NADPH + H+ (R01986, EC 1.2.1.3). Catalysed by aldehyde dehydrogenase (NAD+): 134528358, 134531871, 134533044, Aldh; aldehyde dehydrogenase family 7 member A1: Aldh7A1.
  4-Aminobutyraldehyde <=> 4-Aminobutanoate. 4-Aminobutyraldehyde + NAD+ + H2O <=> 4-Aminobutanoate + NADH + H+ (R02549, EC 1.2.1.3). Catalysed by aldehyde dehydrogenase (NAD+): 134528358, 134531871, 134533044, Aldh; aldehyde dehydrogenase family 7 member A1: Aldh7A1.
  Putrescine <=> N-Acetylputrescine. Acetyl-CoA + Putrescine <=> CoA + N-Acetylputrescine (R01154, EC 2.3.1.57). Catalysed by diamine N-acetyltransferase: 134532004.
  Spermidine <=> Spermine. S-Adenosylmethioninamine + Spermidine <=> 5'-Methylthioadenosine + Spermine (R02869, EC 2.5.1.22). Catalysed by spermine synthase: Sms (134542509).
  5-Hydroxy-N-formylkynurenine <=> 5-Hydroxykynurenine. 5-Hydroxy-N-formylkynurenine + H2O <=> 5-Hydroxykynurenine + Formate (R04911, EC 3.5.1.9). Catalysed by arylformamidase: 134531728.
  L-Noradrenaline <=> 3,4-Dihydroxymandelaldehyde. L-Noradrenaline + H2O + Oxygen <=> 3,4-Dihydroxymandelaldehyde + Ammonia + Hydrogen peroxide (R02532, EC 1.4.3.4). Catalysed by monoamine oxidase: 134537441.
  3,4-Dihydroxymandelaldehyde <=> L-Adrenaline. L-Adrenaline + H2O + Oxygen <=> 3,4-Dihydroxymandelaldehyde + Methylamine + Hydrogen peroxide (R02919, EC 1.4.3.4). Catalysed by monoamine oxidase: 134537441.
  L-Metanephrine <=> 3-Methoxy-4-hydroxyphenylglycolaldehyde. L-Metanephrine + H2O + Oxygen <=> 3-Methoxy-4-hydroxyphenylglycolaldehyde + Hydrogen peroxide + Methylamine (R04894, EC 1.4.3.4). Catalysed by monoamine oxidase: 134537441.
  3-Methoxy-4-hydroxyphenylglycolaldehyde <=> 3-Methoxy-4-hydroxymandelate. 3-Methoxy-4-hydroxyphenylglycolaldehyde + NAD+ + H2O <=> 3-Methoxy-4-hydroxymandelate + NADH + H+ (R04891, EC 1.2.1.5). Catalysed by aldehyde dehydrogenase (NAD(P)+): Aldh-III.
  3-Methoxy-4-hydroxyphenylglycolaldehyde <=> 3-Methoxy-4-hydroxymandelate. 3-Methoxy-4-hydroxyphenylglycolaldehyde + NADP+ + H2O <=> 3-Methoxy-4-hydroxymandelate + NADPH + H+ (R04892, EC 1.2.1.5). Catalysed by aldehyde dehydrogenase (NAD(P)+): Aldh-III.
  3,4-Dihydroxymandelaldehyde <=> 3,4-Dihydroxyphenylethyleneglycol. 3,4-Dihydroxyphenylethyleneglycol + NAD+ <=> 3,4-Dihydroxymandelaldehyde + NADH + H+ (R04880, EC 1.1.1.1). Catalysed by S-(hydroxymethyl)glutathione dehydrogenase / alcohol dehydrogenase: Fdh.
  3,4-Dihydroxymandelaldehyde <=> 3,4-Dihydroxymandelate. 3,4-Dihydroxymandelaldehyde + NAD+ + H2O <=> 3,4-Dihydroxymandelate + NADH + H+ (R04882, EC 1.2.1.5). Catalysed by aldehyde dehydrogenase (NAD(P)+): Aldh-III.
  3,4-Dihydroxymandelaldehyde <=> 3,4-Dihydroxymandelate. 3,4-Dihydroxymandelaldehyde + NADP+ + H2O <=> 3,4-Dihydroxymandelate + NADPH + H+ (R04883, EC 1.2.1.5). Catalysed by aldehyde dehydrogenase (NAD(P)+): Aldh-III.
  L-Normetanephrine <=> 3-Methoxy-4-hydroxyphenylglycolaldehyde. L-Normetanephrine + H2O + Oxygen <=> 3-Methoxy-4-hydroxyphenylglycolaldehyde + Ammonia + Hydrogen peroxide (R04893, EC 1.4.3.4). Catalysed by monoamine oxidase: 134537441.
  L-Glutamate 5-semialdehyde <=> L-Glutamate. L-Glutamate 5-semialdehyde + NAD+ + H2O <=> L-Glutamate + NADH + H+ (R00245, EC 1.2.1.88). Catalysed by 1-pyrroline-5-carboxylate dehydrogenase: P5CDh1.
  3'-Phosphoadenylyl sulfate <=> Adenylyl sulfate. 3'-Phosphoadenylyl sulfate + H2O <=> Adenylyl sulfate + Orthophosphate (R00508, EC 3.1.3.7). Catalysed by 3'(2'), 5'-bisphosphate nucleotidase: 134536029; Golgi-resident PAP phosphatase: 134541340.
  D-Galactose <=> Galactitol. D-Galactose + NADH + H+ <=> Galactitol + NAD+ (R01093, EC 1.1.1.21). Catalysed by aldehyde reductase: 134535873, 134535874, 134535875, 134535879, 134535961, 134535970, 134539929.
  D-Galactose <=> Galactitol. D-Galactose + NADPH + H+ <=> Galactitol + NADP+ (R01095, EC 1.1.1.21). Catalysed by aldehyde reductase: 134535873, 134535874, 134535875, 134535879, 134535961, 134535970, 134539929.
  Lactose <=> alpha-D-Glucose + D-Galactose. Lactose + H2O <=> alpha-D-Glucose + D-Galactose (R01678, EC 3.2.1.23). Catalysed by beta-galactosidase: 134540718.
  1-Alkyl-2-acylglycerol <=> 1-Alkyl-2-acylglycerophosphoethanolamine. CDP-ethanolamine + 1-Alkyl-2-acylglycerol <=> CMP + 1-Alkyl-2-acylglycerophosphoethanolamine (R06364, EC 2.7.8.1). Catalysed by ethanolaminephosphotransferase: 134528380; choline/ethanolamine phosphotransferase: bbc.
  sn-Glycerol 3-phosphate <=> Glycerone phosphate. sn-Glycerol 3-phosphate + NAD+ <=> Glycerone phosphate + NADH + H+ (R00842, EC 1.1.1.8). Catalysed by glycerol-3-phosphate dehydrogenase (NAD+): Gpdh1 (134527851).
  sn-Glycerol 3-phosphate <=> Glycerol. ATP + Glycerol <=> ADP + sn-Glycerol 3-phosphate (R00847, EC 2.7.1.30). Catalysed by glycerol kinase: 134531239, Gk2 (134537420), 134541788.
  sn-Glycerol 3-phosphate <=> Glycerone phosphate. sn-Glycerol 3-phosphate + FAD <=> Glycerone phosphate + FADH2 (R00848, EC 1.1.5.3). Catalysed by glycerol-3-phosphate dehydrogenase: Gpo1 (134539501).
  Acylglycerone phosphate <=> O-Alkylglycerone phosphate. Acylglycerone phosphate + Long-chain alcohol <=> O-Alkylglycerone phosphate + Long-chain acid anion (R04311, EC 2.5.1.26). Catalysed by alkyldihydroxyacetonephosphate synthase: Agps (134538068).
  1-Alkyl-2-acetyl-sn-glycerol <=> 2-Acetyl-1-alkyl-sn-glycero-3-phosphocholine. CDP-choline + 1-Alkyl-2-acetyl-sn-glycerol <=> CMP + 2-Acetyl-1-alkyl-sn-glycero-3-phosphocholine (R04321, EC 2.7.8.2). Catalysed by choline/ethanolamine phosphotransferase: bbc.
  2-Acetyl-1-alkyl-sn-glycero-3-phosphocholine <=> 1-Organyl-2-lyso-sn-glycero-3-phosphocholine. Acetyl-CoA + 1-Organyl-2-lyso-sn-glycero-3-phosphocholine <=> CoA + 2-Acetyl-1-alkyl-sn-glycero-3-phosphocholine (R03437, EC 2.3.1.67). Catalysed by lysophosphatidylcholine acyltransferase / lyso-PAF acetyltransferase: LPCAT (134534366).
  1-Organyl-2-lyso-sn-glycero-3-phosphocholine <=> 1-Radyl-2-acyl-sn-glycero-3-phosphocholine. Acyl-CoA + 1-Organyl-2-lyso-sn-glycero-3-phosphocholine <=> CoA + 1-Radyl-2-acyl-sn-glycero-3-phosphocholine (R03438, EC 2.3.1.23). Catalysed by lysophosphatidylcholine acyltransferase / lyso-PAF acetyltransferase: LPCAT.
  1-Organyl-2-lyso-sn-glycero-3-phosphocholine <=> 1-Radyl-2-acyl-sn-glycero-3-phosphocholine. 1-Radyl-2-acyl-sn-glycero-3-phosphocholine + H2O <=> 1-Organyl-2-lyso-sn-glycero-3-phosphocholine + Carboxylate (R07387, EC 3.1.1.4). Catalysed by secretory phospholipase A2: 134527637, GXIVsPLA2; cytosolic phospholipase A2: 134533137; calcium-independent phospholipase A2: iPLA2-VIA.
  2-Acetyl-1-alkyl-sn-glycero-3-phosphocholine <=> 1-Organyl-2-lyso-sn-glycero-3-phosphocholine. 2-Acetyl-1-alkyl-sn-glycero-3-phosphocholine + H2O <=> 1-Organyl-2-lyso-sn-glycero-3-phosphocholine + Acetate (R04452, EC 3.1.1.47). Catalysed by platelet-activating factor acetylhydrolase: 134533771; platelet-activating factor acetylhydrolase IB subunit alpha: Lis-1 (134530901); platelet-activating factor acetylhydrolase IB subunit beta/gamma: Paf-AHalpha (134529587).
  1,2-Diacyl-sn-glycerol <=> Phosphatidate. ATP + 1,2-Diacyl-sn-glycerol <=> ADP + Phosphatidate (R02240, EC 2.7.1.107). Catalysed by diacylglycerol kinase (ATP): Dgkepsilon (134534854), rdgA (134537099), Dgk (134540463), 134542193, 134543155.
  N-Acetyl-D-glucosamine 6-phosphate <=> D-Glucosamine 6-phosphate. N-Acetyl-D-glucosamine 6-phosphate + H2O <=> D-Glucosamine 6-phosphate + Acetate (R02059, EC 3.5.1.25). Catalysed by N-acetylglucosamine-6-phosphate deacetylase: 134537093.
  cis-4-Hydroxy-D-proline <=> 1-Pyrroline-4-hydroxy-2-carboxylate. cis-4-Hydroxy-D-proline + Oxygen <=> 1-Pyrroline-4-hydroxy-2-carboxylate + Hydrogen peroxide (R04221, EC 1.4.3.3). Catalysed by D-amino-acid oxidase: Daao2.
  3-(Methylthio)propanoate <=> 1,2-Dihydroxy-5-(methylthio)pent-1-en-3-one. 1,2-Dihydroxy-5-(methylthio)pent-1-en-3-one + Oxygen <=> 3-(Methylthio)propanoate + Formate + CO (R07363, EC 1.13.11.53). Catalysed by 1,2-dihydroxy-3-keto-5-methylthiopentene dioxygenase: 134536630, 134546157.
  Phytic acid <=> 1-Diphosinositol pentakisphosphate. ATP + Phytic acid <=> ADP + 1-Diphosinositol pentakisphosphate (R05799, EC 2.7.4.24). Catalysed by inositol-hexakisphosphate/diphosphoinositol-pentakisphosphate 1-kinase: l(1)G0196 (134533079).

The pathway described above: Metabolic pathways - Bacillus rossius redtenbacheri
KEGG pathway bror01100
